A KEGG organism pathway
Organism: Mycobacterium avium subsp. avium (Prokaryotes > Bacteria > Actinomycetota > Mycobacterium)
Projected from a reference pathway through KEGG orthologs, so not all of it need apply to this organism.
Only part of this genome's gene assignments is listed here.

Reactions:
  Perillyl aldehyde => Perillic acid. Perillyl aldehyde + H2O + NAD+ <=> Perillic acid + NADH + H+ (R06366, EC 1.2.1.3). Catalysed by aldehyde dehydrogenase (NAD+): ald_1 (MAA44156_00616), aldA (MAA44156_02471), ald_3 (MAA44156_02925), ald_4 (MAA44156_03328), geoB_3 (MAA44156_04384), calB (MAA44156_04496).
  (R)-Limonene => Limonene-1,2-epoxide. (R)-Limonene + NADH + Oxygen + H+ <=> Limonene-1,2-epoxide + NAD+ + H2O (R06398, EC 1.14.13.107). Catalysed by limonene 1,2-monooxygenase: limB_1 (MAA44156_00458), limB_2 (MAA44156_01630).
  Limonene-1,2-epoxide => Limonene-1,2-diol. Limonene-1,2-epoxide + H2O <=> Limonene-1,2-diol (R05784, EC 3.3.2.8). Catalysed by limonene-1,2-epoxide hydrolase: ephG (MAA44156_01955).
  (S)-Limonene => (4S)-Limonene-1,2-epoxide. (S)-Limonene + NADH + H+ + Oxygen <=> (4S)-Limonene-1,2-epoxide + NAD+ + H2O (R09385, EC 1.14.13.107). Catalysed by limonene 1,2-monooxygenase: limB_1, limB_2.
  (4S)-Limonene-1,2-epoxide => (1R,2R,4S)-Limonene-1,2-diol. (4S)-Limonene-1,2-epoxide + H2O <=> (1R,2R,4S)-Limonene-1,2-diol (R09387, EC 3.3.2.8). Catalysed by limonene-1,2-epoxide hydrolase: ephG.
  (S)-Limonene => (4S)-Limonene-1,2-epoxide. (S)-Limonene + NADPH + Oxygen + H+ <=> (4S)-Limonene-1,2-epoxide + NADP+ + H2O (R09389, EC 1.14.13.107). Catalysed by limonene 1,2-monooxygenase: limB_1, limB_2.
  (R)-Limonene => Limonene-1,2-epoxide. (R)-Limonene + NADPH + Oxygen + H+ <=> Limonene-1,2-epoxide + NADP+ + H2O (R09393, EC 1.14.13.107). Catalysed by limonene 1,2-monooxygenase: limB_1, limB_2.

The pathway described above: Limonene and pinene degradation - Mycobacterium avium subsp. avium
KEGG pathway mavm00903
Class: Metabolism > Metabolism of terpenoids and polyketides
